One subsystem of Betaproteobacteria_bacterium (AuReMe/HoloInteract), a genome-scale metabolic model of Betaproteobacteria bacterium: 6 reactions and 6 genes.

reaction | equation | compartment | EC | gene rule | PMID
D-alanine--D-alanine ligase | 2 D-alanine + ATP → H+ + D-alanyl-D-alanine + phosphate + ADP | cytosol | - | IPN24_16275 | -
UDP-N-acetylmuramoyl-tripeptide--D-alanyl-D- alanine ligase | UDP-N-acetyl-α-D-muramoyl-L-alanyl-γ-D-glutamyl-L-lysine + D-alanyl-D-alanine + ATP → H+ + UDP-N-acetyl-α-D-muramoyl-L-alanyl-γ-D-glutamyl-L-lysyl-D-alanyl-D-alanine + phosphate + ADP | cytosol | - | IPN24_16245 | -
UDP-N-acetylglucosamine 1-carboxyvinyltransferase | UDP-N-acetyl-α-D-glucosamine + phosphoenolpyruvate → UDP-N-acetyl-α-D-glucosamine-enolpyruvate + phosphate | cytosol | - | IPN24_12760 | -
UDP-N-acetylmuramate dehydrogenase | H+ + NADPH + UDP-N-acetyl-α-D-glucosamine-enolpyruvate → NADP+ + UDP-N-acetyl-α-D-muramate | cytosol | - | IPN24_16270 | -
UDP-N-acetylmuramate--L-alanine ligase | L-alanine + UDP-N-acetyl-α-D-muramate + ATP → H+ + UDP-N-acetyl-α-D-muramoyl-L-alanine + phosphate + ADP | cytosol | - | IPN24_16265 | -
UDP-N-acetylmuramoyl-L-alanine--D-glutamate ligase | UDP-N-acetyl-α-D-muramoyl-L-alanine + D-glutamate + ATP → UDP-N-acetyl-α-D-muramoyl-L-alanyl-D-glutamate + phosphate + ADP + H+ | cytosol | - | IPN24_16255 | -

Genes: IPN24_16245, IPN24_16275, IPN24_16265, IPN24_16255, IPN24_12760, IPN24_16270

Subsystem: UDP-N-acetylmuramoyl-pentapeptide biosynthesis II (lysine-containing)